A KEGG organism pathway
Organism: Desulfosporosinus acidiphilus (Prokaryotes > Bacteria > Clostridia > Desulfosporosinus) (part 2 of 2)
Projected from a reference pathway through KEGG orthologs, so not all of it need apply to this organism.

Further reactions
  Acyl-carrier protein + Malonyl-CoA <=> Malonyl-[acyl-carrier protein]. Malonyl-CoA + Acyl-carrier protein <=> CoA + Malonyl-[acyl-carrier protein] (R01626, EC 2.3.1.39). Catalysed by [acyl-carrier-protein] S-malonyltransferase: Desaci_3656.
  Acetyl-CoA <=> Malonyl-CoA. ATP + Acetyl-CoA + HCO3- <=> ADP + Orthophosphate + Malonyl-CoA (R00742, EC 6.4.1.2). Catalysed by acetyl-CoA carboxylase, biotin carboxylase subunit: Desaci_1896, Desaci_2151, Desaci_3346; acetyl-CoA carboxylase carboxyl transferase subunit alpha: Desaci_1772; acetyl-CoA carboxylase carboxyl transferase subunit beta: Desaci_1771; acetyl-CoA carboxylase biotin carboxyl carrier protein: Desaci_2150.
  Acetaldehyde <=> Acetate. Acetaldehyde + NAD+ + H2O <=> Acetate + NADH + H+ (R00710, EC 1.2.1.3). Catalysed by aldehyde dehydrogenase (NAD+): Desaci_3591.
  Acetate <=> Acetyl-CoA. ATP + Acetate + CoA <=> AMP + Diphosphate + Acetyl-CoA (R00235, EC 6.2.1.1). Catalysed by acetyl-CoA synthetase: Desaci_0451, Desaci_1899.
  Propanoyl-CoA + Acetyl-CoA <=> 2-Methylacetoacetyl-CoA. Propanoyl-CoA + Acetyl-CoA <=> CoA + 2-Methylacetoacetyl-CoA (R00927, EC 2.3.1.16). Catalysed by acetyl-CoA acyltransferase: Desaci_0707, Desaci_1191, Desaci_2229, Desaci_2342.
  Malonyl-CoA <=> Dodecanoyl-[acyl-carrier protein]. Malonyl-CoA + Acetyl-CoA <=> Dodecanoyl-[acyl-carrier protein] (R11671). Catalysed by 3-oxoacyl-[acyl-carrier protein] reductase: Desaci_2370, Desaci_2606, Desaci_2711, Desaci_2719, Desaci_3655; [acyl-carrier-protein] S-malonyltransferase: Desaci_3656.
  L-Aspartate <=> Oxaloacetate. L-Aspartate + 2-Oxoglutarate <=> Oxaloacetate + L-Glutamate (R00355, EC 2.6.1.1). Catalysed by aspartate aminotransferase: Desaci_2207.
  Glycerone phosphate <=> sn-Glycerol 1-phosphate. sn-Glycerol 1-phosphate + NAD+ <=> Glycerone phosphate + NADH + H+ (R05679, EC 1.1.1.261). Catalysed by glycerol-1-phosphate dehydrogenase [NAD(P)+]: Desaci_1051.
  Glycerone phosphate <=> sn-Glycerol 1-phosphate. sn-Glycerol 1-phosphate + NADP+ <=> Glycerone phosphate + NADPH + H+ (R05680, EC 1.1.1.261). Catalysed by glycerol-1-phosphate dehydrogenase [NAD(P)+]: Desaci_1051.
  Pyruvate <=> Phosphoenolpyruvate. ATP + Pyruvate + H2O <=> AMP + Phosphoenolpyruvate + Orthophosphate (R00199, EC 2.7.9.2). Catalysed by pyruvate, water dikinase: Desaci_2108.
  Pyruvate <=> Phosphoenolpyruvate. ATP + Pyruvate <=> ADP + Phosphoenolpyruvate (R00200, EC 2.7.1.40). Catalysed by pyruvate kinase: Desaci_2923.
  Pyruvate <=> Acetyl-CoA. Pyruvate + CoA + NAD+ <=> Acetyl-CoA + CO2 + NADH + H+ (R00209, EC 1.2.1.104). Catalysed by dihydrolipoyl dehydrogenase: Desaci_3767.
  Pyruvate <=> Acetyl-CoA. 2 Reduced ferredoxin + Acetyl-CoA + CO2 + 2 H+ <=> 2 Oxidized ferredoxin + Pyruvate + CoA (R01196, EC 1.2.7.1, 1.2.7.11). Catalysed by 2-oxoglutarate/2-oxoacid ferredoxin oxidoreductase subunit alpha: Desaci_0644, Desaci_2297, Desaci_3320; 2-oxoglutarate/2-oxoacid ferredoxin oxidoreductase subunit beta: Desaci_0645, Desaci_2298, Desaci_3319; pyruvate-ferredoxin/flavodoxin oxidoreductase: Desaci_0024, Desaci_0432.
  4-Coumarate <=> 4-Hydroxystyrene. 4-Coumarate <=> 4-Hydroxystyrene + CO2 (R02952, EC 4.1.1.102). Catalysed by flavin prenyltransferase: Desaci_2038.
  (S)-4-Hydroxymandelate <=> 4-Hydroxyphenylglyoxylate. (S)-4-Hydroxymandelate + Oxygen <=> 4-Hydroxyphenylglyoxylate + Hydrogen peroxide (R06633, EC 1.1.3.46). Catalysed by 4-hydroxymandelate oxidase: Desaci_4587.
  L-Tyrosine <=> 3-(4-Hydroxyphenyl)pyruvate. L-Tyrosine + 2-Oxoglutarate <=> 3-(4-Hydroxyphenyl)pyruvate + L-Glutamate (R00734, EC 2.6.1.1, 2.6.1.9). Catalysed by histidinol-phosphate aminotransferase: Desaci_0930; aspartate aminotransferase: Desaci_2207.
  Dimethylallyl diphosphate <=> tRNA containing 6-isopentenyladenosine. Dimethylallyl diphosphate + tRNA adenine <=> Diphosphate + tRNA containing 6-isopentenyladenosine (R01122, EC 2.5.1.75). Catalysed by tRNA dimethylallyltransferase: Desaci_2906.
  Chorismate <=> 3-[(1-Carboxyvinyl)oxy]benzoate. Chorismate <=> 3-[(1-Carboxyvinyl)oxy]benzoate + H2O (R10666, EC 4.2.1.151). Catalysed by chorismate dehydratase: Desaci_3157.
  3-[(1-Carboxyvinyl)oxy]benzoate <=> 6-Amino-6-deoxyfutalosine. S-Adenosyl-L-methionine + 3-[(1-Carboxyvinyl)oxy]benzoate + H2O <=> 6-Amino-6-deoxyfutalosine + L-Methionine + HCO3- (R10667, EC 2.5.1.120). Catalysed by aminodeoxyfutalosine synthase: Desaci_1904, Desaci_1922.
  Dehypoxanthine futalosine <=> Cyclic dehypoxanthine futalosine. Dehypoxanthine futalosine + S-Adenosyl-L-methionine <=> Cyclic dehypoxanthine futalosine + 5'-Deoxyadenosine + L-Methionine (R08588, EC 1.21.98.1). Catalysed by cyclic dehypoxanthinyl futalosine synthase: Desaci_1923.
  Menaquinone <=> Menaquinol. Menaquinone + H+ + NADH <=> Menaquinol + NAD+ (R02964, EC 1.6.5.2). Catalysed by NAD(P)H dehydrogenase (quinone): Desaci_0643, Desaci_2409, Desaci_3244.
  Phylloquinol <=> Phylloquinone. Phylloquinone + NADH + H+ <=> Phylloquinol + NAD+ (R03816, EC 1.6.5.2). Catalysed by NAD(P)H dehydrogenase (quinone): Desaci_0643, Desaci_2409, Desaci_3244.
  L-Valine <=> 3-Methyl-2-oxobutanoic acid. L-Valine + H2O + NAD+ <=> 3-Methyl-2-oxobutanoic acid + Ammonia + NADH + H+ (R01434, EC 1.4.1.9). Catalysed by leucine dehydrogenase: Desaci_3322, Desaci_4535.
  L-Isoleucine <=> (S)-3-Methyl-2-oxopentanoic acid. L-Isoleucine + NAD+ + H2O <=> (S)-3-Methyl-2-oxopentanoic acid + Ammonia + NADH + H+ (R02196, EC 1.4.1.9). Catalysed by leucine dehydrogenase: Desaci_3322, Desaci_4535.
  2-Oxoglutarate <=> Succinyl-CoA. 2 Reduced ferredoxin + Succinyl-CoA + CO2 + 2 H+ <=> 2 Oxidized ferredoxin + 2-Oxoglutarate + CoA (R01197, EC 1.2.7.11, 1.2.7.3). Catalysed by 2-oxoglutarate/2-oxoacid ferredoxin oxidoreductase subunit alpha: Desaci_0644, Desaci_2297, Desaci_3320; 2-oxoglutarate/2-oxoacid ferredoxin oxidoreductase subunit beta: Desaci_0645, Desaci_2298, Desaci_3319; 2-oxoglutarate ferredoxin oxidoreductase subunit delta: Desaci_2296, Desaci_3321; 2-oxoglutarate ferredoxin oxidoreductase subunit gamma: Desaci_2299, Desaci_3318.
  2-Oxoglutarate <=> Succinyl-CoA. 2-Oxoglutarate + CoA + NAD+ <=> Succinyl-CoA + CO2 + NADH + H+ (R08549, EC 1.2.1.105). Catalysed by dihydrolipoyl dehydrogenase: Desaci_3767.
  L-Glutamate <=> 2-Oxoglutarate. 2 L-Glutamate + NADP+ <=> L-Glutamine + 2-Oxoglutarate + NADPH + H+ (R00114, EC 1.4.1.13). Catalysed by glutamate synthase (NADPH) large chain: Desaci_0741; glutamate synthase (NADPH) small chain: Desaci_0742, Desaci_3340.
  L-Glutamate <=> L-Glutamyl 5-phosphate. ATP + L-Glutamate <=> ADP + L-Glutamyl 5-phosphate (R00239, EC 2.7.2.11). Catalysed by glutamate 5-kinase: Desaci_3247.
  L-Glutamate <=> N-Acetyl-L-glutamate. Acetyl-CoA + L-Glutamate <=> CoA + N-Acetyl-L-glutamate (R00259, EC 2.3.1.1). Catalysed by amino-acid N-acetyltransferase: Desaci_3192; glutamate N-acetyltransferase / amino-acid N-acetyltransferase: Desaci_0529.
  N-Acetyl-L-glutamate <=> N-Acetyl-L-glutamate 5-phosphate. ATP + N-Acetyl-L-glutamate <=> ADP + N-Acetyl-L-glutamate 5-phosphate (R02649, EC 2.7.2.8). Catalysed by acetylglutamate kinase: Desaci_0530.
  Uroporphyrinogen I <=> Coproporphyrinogen I. Uroporphyrinogen I <=> Coproporphyrinogen I + 4 CO2 (R04972, EC 4.1.1.37). Catalysed by uroporphyrinogen decarboxylase: Desaci_1012.
  Heme <=> 5-Oxo-delta-bilirubin. Heme + 5 Reduced acceptor + 4 Oxygen <=> 5-Oxo-delta-bilirubin + Fe2+ + Formaldehyde + 5 Acceptor + 4 H2O (R10468, EC 1.14.99.48). Catalysed by heme oxygenase (staphylobilin-producing): Desaci_3127.
  3-Phospho-D-glycerate <=> 3-Phospho-D-glyceroyl phosphate. ATP + 3-Phospho-D-glycerate <=> ADP + 3-Phospho-D-glyceroyl phosphate (R01512, EC 2.7.2.3). Catalysed by phosphoglycerate kinase: Desaci_4574.
  3-Phospho-D-glycerate <=> 3-Phosphonooxypyruvate. 3-Phospho-D-glycerate + NAD+ <=> 3-Phosphonooxypyruvate + NADH + H+ (R01513, EC 1.1.1.95). Catalysed by D-3-phosphoglycerate dehydrogenase / 2-oxoglutarate reductase: Desaci_4515.
  L-Serine <=> Pyruvate. L-Serine <=> Pyruvate + Ammonia (R00220, EC 4.3.1.17). Catalysed by L-serine dehydratase: Desaci_3669, Desaci_3670.
  L-Serine <=> O-Phospho-L-serine. O-Phospho-L-serine + H2O <=> L-Serine + Orthophosphate (R00582, EC 3.1.3.3). Catalysed by phosphoserine phosphatase: Desaci_3078.
  O-Phospho-L-serine <=> 3-Phosphonooxypyruvate. O-Phospho-L-serine + 2-Oxoglutarate <=> 3-Phosphonooxypyruvate + L-Glutamate (R04173, EC 2.6.1.52). Catalysed by phosphoserine aminotransferase: Desaci_4516.
  L-Cystathionine <=> L-Homocysteine. L-Cystathionine + H2O <=> L-Homocysteine + Ammonia + Pyruvate (R01286, EC 4.4.1.13). Catalysed by cysteine-S-conjugate beta-lyase: Desaci_2387.
  L-Homocysteine <=> L-Methionine. 5-Methyltetrahydrofolate + L-Homocysteine <=> Tetrahydrofolate + L-Methionine (R00946, EC 2.1.1.13). Catalysed by 5-methyltetrahydrofolate--homocysteine methyltransferase: Desaci_2784.
  2-(2'-Methylthio)ethylmalic acid <=> 3-(2'-Methylthio)ethylmalic acid (R08620, EC 4.2.1.170). Catalysed by 3-isopropylmalate/(R)-2-methylmalate dehydratase large subunit: Desaci_3251.
  2-Oxo-5-methylthiopentanoic acid <=> Homomethionine. 2-Oxo-5-methylthiopentanoic acid + L-Amino acid <=> Homomethionine + 2-Oxo acid (R08622, EC 2.6.1.-). Catalysed by branched-chain amino acid aminotransferase: Desaci_3255.
  D-Glycerate <=> 2-Phospho-D-glycerate. D-Glycerate + ATP <=> 2-Phospho-D-glycerate + ADP (R08572, EC 2.7.1.165). Catalysed by glycerate 2-kinase: Desaci_3199.
  2-Phospho-D-glycerate <=> Phosphoenolpyruvate. 2-Phospho-D-glycerate <=> Phosphoenolpyruvate + H2O (R00658, EC 4.2.1.11). Catalysed by enolase 1/2/3: Desaci_4571.
  2-Phospho-D-glycerate <=> 3-Phospho-D-glycerate (R01518, EC 5.4.2.12). Catalysed by 2,3-bisphosphoglycerate-independent phosphoglycerate mutase: Desaci_4572.
  Ammonia <=> Carbamoyl phosphate. ATP + Ammonia + HCO3- <=> ADP + Carbamoyl phosphate + H2O (R00150, EC 2.7.2.2). Catalysed by carbamate kinase: Desaci_2054.
  Ammonia <=> L-Glutamine. L-Glutamine + H2O <=> L-Glutamate + Ammonia (R00256, EC 6.3.5.5). Catalysed by carbamoyl-phosphate synthase large subunit: Desaci_0533, Desaci_3716; carbamoyl-phosphate synthase small subunit: Desaci_0532, Desaci_3717.
  L-Proline <=> (S)-1-Pyrroline-5-carboxylate. L-Proline + NAD+ <=> (S)-1-Pyrroline-5-carboxylate + NADH + H+ (R01248, EC 1.5.1.2). Catalysed by pyrroline-5-carboxylate reductase: Desaci_3248.
  L-Proline <=> (S)-1-Pyrroline-5-carboxylate. L-Proline + NADP+ <=> (S)-1-Pyrroline-5-carboxylate + NADPH + H+ (R01251, EC 1.5.1.2). Catalysed by pyrroline-5-carboxylate reductase: Desaci_3248.
  ATP + Glycerol <=> ADP + sn-Glycerol 3-phosphate (R00847, EC 2.7.1.30). Catalysed by glycerol kinase: Desaci_4579.
  Links D-Glyceraldehyde and D-Glycerate. D-Glyceraldehyde + NAD+ + H2O <=> D-Glycerate + NADH + H+ (R01752, EC 1.2.1.3). Catalysed by aldehyde dehydrogenase (NAD+): Desaci_3591.
  Links Triacylglycerol and 1,2-Diacyl-sn-glycerol. Triacylglycerol + H2O <=> 1,2-Diacyl-sn-glycerol + Fatty acid (R02250, EC 3.1.1.3). Catalysed by triacylglycerol lipase: Desaci_1604.
  CDP-diacylglycerol <=> Phosphatidylserine. CDP-diacylglycerol + L-Serine <=> CMP + Phosphatidylserine (R01800, EC 2.7.8.8). Catalysed by CDP-diacylglycerol---serine O-phosphatidyltransferase: Desaci_3123.
  Phosphatidylserine <=> Phosphatidylethanolamine. Phosphatidylserine <=> Phosphatidylethanolamine + CO2 (R02055, EC 4.1.1.65). Catalysed by phosphatidylserine decarboxylase: Desaci_1688.
  Phosphatidate <=> CDP-diacylglycerol. CTP + Phosphatidate <=> Diphosphate + CDP-diacylglycerol (R01799, EC 2.7.7.41). Catalysed by phosphatidate cytidylyltransferase: Desaci_3554.
  Phosphatidate <=> 1-Acyl-sn-glycerol 3-phosphate. Phosphatidate + CoA <=> 1-Acyl-sn-glycerol 3-phosphate + Acyl-CoA (R02241, EC 2.3.1.51). Catalysed by 1-acyl-sn-glycerol-3-phosphate acyltransferase: Desaci_1722, Desaci_1820.
  Phosphatidylcholine <=> 1,2-Diacyl-sn-glycerol. Phosphatidylcholine + H2O <=> 1,2-Diacyl-sn-glycerol + Choline phosphate (R01312, EC 3.1.4.3). Catalysed by phospholipase C: Desaci_1710, Desaci_4172.
  1,2-Diacyl-sn-glycerol <=> Phosphatidate. ATP + 1,2-Diacyl-sn-glycerol <=> ADP + Phosphatidate (R02240, EC 2.7.1.107). Catalysed by diacylglycerol kinase (ATP): Desaci_3999.
  Phosphatidylethanolamine <=> 1,2-Diacyl-sn-glycerol. Phosphatidylethanolamine + H2O <=> 1,2-Diacyl-sn-glycerol + Ethanolamine phosphate (R02052, EC 3.1.4.3). Catalysed by phospholipase C: Desaci_1710, Desaci_4172.
  ADP <=> ATP. ATP + NDP <=> ADP + Nucleoside triphosphate (R00331, EC 2.7.4.6). Catalysed by nucleoside-diphosphate kinase: Desaci_0078.
  L-Glutamate 5-semialdehyde <=> L-Glutamyl 5-phosphate. L-Glutamate 5-semialdehyde + Orthophosphate + NADP+ <=> L-Glutamyl 5-phosphate + NADPH + H+ (R03313, EC 1.2.1.41). Catalysed by glutamate-5-semialdehyde dehydrogenase: Desaci_3246.
  N-Acetyl-L-glutamate 5-semialdehyde <=> N-Acetyl-L-glutamate 5-phosphate. N-Acetyl-L-glutamate 5-semialdehyde + Orthophosphate + NADP+ <=> N-Acetyl-L-glutamate 5-phosphate + NADPH + H+ (R03443, EC 1.2.1.38). Catalysed by N-acetyl-gamma-glutamyl-phosphate reductase: Desaci_0528.
  S-Adenosylmethioninamine + Putrescine <=> Spermidine. S-Adenosylmethioninamine + Putrescine <=> 5'-Methylthioadenosine + Spermidine (R01920, EC 2.5.1.16). Catalysed by spermidine synthase: Desaci_0147.
  sn-Glycerol 3-phosphate <=> Glycerone phosphate. sn-Glycerol 3-phosphate + NAD+ <=> Glycerone phosphate + NADH + H+ (R00842, EC 1.1.1.94). Catalysed by glycerol-3-phosphate dehydrogenase (NAD(P)+): Desaci_1827.
  sn-Glycerol 3-phosphate <=> Glycerone phosphate. sn-Glycerol 3-phosphate + NADP+ <=> Glycerone phosphate + NADPH + H+ (R00844, EC 1.1.1.94). Catalysed by glycerol-3-phosphate dehydrogenase (NAD(P)+): Desaci_1827.
  sn-Glycerol 3-phosphate <=> Glycerone phosphate. sn-Glycerol 3-phosphate + FAD <=> Glycerone phosphate + FADH2 (R00848, EC 1.1.5.3). Catalysed by glycerol-3-phosphate dehydrogenase: Desaci_4578; glycerol-3-phosphate dehydrogenase subunit B: Desaci_4577; glycerol-3-phosphate dehydrogenase subunit C: Desaci_4576.
  sn-Glycerol 3-phosphate <=> 1-Acyl-sn-glycerol 3-phosphate. Acyl phosphate + sn-Glycerol 3-phosphate <=> 1-Acyl-sn-glycerol 3-phosphate + Orthophosphate (R12241, EC 2.3.1.275). Catalysed by acyl phosphate:glycerol-3-phosphate acyltransferase: Desaci_1826.
  D-Ribulose 5-phosphate <=> D-Xylulose 5-phosphate (R01529, EC 5.1.3.1). Catalysed by ribulose-phosphate 3-epimerase: Desaci_3676.
  2-Polyprenyl-6-methoxy-1,4-benzoquinone <=> 2-Polyprenyl-3-methyl-6-methoxy-1,4-benzoquinone. 2-Polyprenyl-6-methoxy-1,4-benzoquinone + S-Adenosyl-L-methionine <=> 2-Polyprenyl-3-methyl-6-methoxy-1,4-benzoquinone + S-Adenosyl-L-homocysteine (R08774). Catalysed by demethylmenaquinone methyltransferase / 2-methoxy-6-polyprenyl-1,4-benzoquinol methylase: Desaci_3169.
  D-Fructose 6-phosphate <=> D-Fructose 1,6-bisphosphate. ATP + D-Fructose 6-phosphate <=> ADP + D-Fructose 1,6-bisphosphate (R00756, EC 2.7.1.11). Catalysed by 6-phosphofructokinase 1: Desaci_3087; ATP-dependent phosphofructokinase / diphosphate-dependent phosphofructokinase: Desaci_0927.
  D-Fructose 1,6-bisphosphate <=> Glycerone phosphate + D-Glyceraldehyde 3-phosphate (R01068, EC 4.1.2.13). Catalysed by fructose-bisphosphate aldolase, class II: Desaci_2756.
  D-Glyceraldehyde 3-phosphate <=> Glycerone phosphate (R01015, EC 5.3.1.1). Catalysed by triosephosphate isomerase (TIM): Desaci_4573.
  D-Glyceraldehyde 3-phosphate <=> 3-Phospho-D-glyceroyl phosphate. D-Glyceraldehyde 3-phosphate + Orthophosphate + NAD+ <=> 3-Phospho-D-glyceroyl phosphate + NADH + H+ (R01061, EC 1.2.1.12). Catalysed by glyceraldehyde 3-phosphate dehydrogenase (phosphorylating): Desaci_2924.
  D-Glyceraldehyde 3-phosphate + D-Fructose 6-phosphate <=> D-Erythrose 4-phosphate + D-Xylulose 5-phosphate. D-Fructose 6-phosphate + D-Glyceraldehyde 3-phosphate <=> D-Erythrose 4-phosphate + D-Xylulose 5-phosphate (R01067, EC 2.2.1.1). Catalysed by transketolase: Desaci_4601, Desaci_4602.
  D-Glyceraldehyde 3-phosphate + Sedoheptulose 7-phosphate <=> D-Xylulose 5-phosphate + D-Ribose 5-phosphate. Sedoheptulose 7-phosphate + D-Glyceraldehyde 3-phosphate <=> D-Ribose 5-phosphate + D-Xylulose 5-phosphate (R01641, EC 2.2.1.1). Catalysed by transketolase: Desaci_4601, Desaci_4602.
  D-Ribose 5-phosphate <=> 5-Phospho-alpha-D-ribose 1-diphosphate. ATP + D-Ribose 5-phosphate <=> AMP + 5-Phospho-alpha-D-ribose 1-diphosphate (R01049, EC 2.7.6.1). Catalysed by ribose-phosphate pyrophosphokinase: Desaci_0057.
  D-Ribose 5-phosphate <=> D-Ribulose 5-phosphate (R01056, EC 5.3.1.6). Catalysed by ribose 5-phosphate isomerase B: Desaci_4639.
  D-Glyceraldehyde 3-phosphate + Sedoheptulose 7-phosphate <=> D-Erythrose 4-phosphate + D-Fructose 6-phosphate. Sedoheptulose 7-phosphate + D-Glyceraldehyde 3-phosphate <=> D-Erythrose 4-phosphate + D-Fructose 6-phosphate (R08575, EC 2.2.1.2). Catalysed by transaldolase: Desaci_4648.
  D-Fructose 6-phosphate <=> D-Fructose 1,6-bisphosphate. D-Fructose 1,6-bisphosphate + H2O <=> D-Fructose 6-phosphate + Orthophosphate (R00762, EC 3.1.3.11). Catalysed by fructose-1,6-bisphosphatase II: Desaci_4647.
  D-Fructose 6-phosphate <=> D-Fructose 1,6-bisphosphate. Diphosphate + D-Fructose 6-phosphate <=> Orthophosphate + D-Fructose 1,6-bisphosphate (R00764, EC 2.7.1.90). Catalysed by ATP-dependent phosphofructokinase / diphosphate-dependent phosphofructokinase: Desaci_0927.
  D-Mannose 1-phosphate <=> NDP-D-mannose (R11429). Catalysed by NDP-mannose synthase: Desaci_0612.
  L-2-Aminoadipate <=> 2-Oxoadipate. L-2-Aminoadipate + 2-Oxoglutarate <=> 2-Oxoadipate + L-Glutamate (R01939, EC 2.6.1.39). Catalysed by 2-aminoadipate transaminase: Desaci_2194, Desaci_2416.
  2-Oxoadipate <=> Glutaryl-CoA. 2-Oxoadipate + CoA + NAD+ <=> Glutaryl-CoA + CO2 + NADH + H+ (R01933, EC 1.2.1.-). Catalysed by dihydrolipoyl dehydrogenase: Desaci_3767.
  Indole <=> L-Tryptophan. L-Serine + Indole <=> L-Tryptophan + H2O (R00674, EC 4.2.1.20). Catalysed by tryptophan synthase alpha chain: Desaci_0853; tryptophan synthase beta chain: Desaci_0852.
  S-Adenosyl-L-methionine <=> S-Adenosylmethioninamine. S-Adenosyl-L-methionine + H+ <=> S-Adenosylmethioninamine + CO2 (R00178, EC 4.1.1.50). Catalysed by S-adenosylmethionine decarboxylase: Desaci_1919.
  L-Arginine <=> Urea + L-Ornithine. L-Arginine + H2O <=> L-Ornithine + Urea (R00551, EC 3.5.3.1). Catalysed by arginase: Desaci_1880.
  L-Arginine <=> L-Citrulline. L-Arginine + H2O <=> L-Citrulline + Ammonia (R00552, EC 3.5.3.6). Catalysed by arginine deiminase: Desaci_0287.
  L-Arginine <=> Agmatine. L-Arginine <=> Agmatine + CO2 (R00566, EC 4.1.1.19). Catalysed by arginine decarboxylase: Desaci_0030, Desaci_0146.
  Agmatine <=> N-Carbamoylputrescine. Agmatine + H2O <=> N-Carbamoylputrescine + Ammonia (R01416, EC 3.5.3.12). Catalysed by agmatine deiminase: Desaci_1139.
  Agmatine <=> N1-[(S)-3-amino-3-carboxypropyl]agmatine. N1-[(S)-3-amino-3-carboxypropyl]agmatine + NADP+ + H2O <=> Agmatine + L-Aspartate 4-semialdehyde + NADPH + H+ (R13291, EC 1.5.1.55). Catalysed by carboxyaminopropylagmatine dehydrogenase: Desaci_2204.
  N1-[(S)-3-amino-3-carboxypropyl]agmatine <=> N1-(3-Aminopropyl)agmatine. N1-[(S)-3-amino-3-carboxypropyl]agmatine <=> N1-(3-Aminopropyl)agmatine + CO2 (R13284, EC 4.1.1.127). Catalysed by carboxyaminopropylagmatine decarboxylase: Desaci_2205.
  Prephenate <=> 3-(4-Hydroxyphenyl)pyruvate. Prephenate + NAD+ <=> 3-(4-Hydroxyphenyl)pyruvate + CO2 + NADH + H+ (R01728, EC 1.3.1.12). Catalysed by prephenate dehydrogenase: Desaci_1807.
  Isocitrate <=> 2-Oxoglutarate. Isocitrate + NAD+ <=> 2-Oxoglutarate + CO2 + NADH + H+ (R00709, EC 1.1.1.41). Catalysed by isocitrate dehydrogenase (NAD+): Desaci_1216.
  (S)-Malate <=> Fumarate. (S)-Malate <=> Fumarate + H2O (R01082, EC 4.2.1.2). Catalysed by fumarate hydratase subunit alpha: Desaci_0139, Desaci_4367; fumarate hydratase subunit beta: Desaci_0140, Desaci_4366.
  D-Glucose 1-phosphate <=> alpha-D-Glucose 6-phosphate (R00959, EC 5.4.2.2). Catalysed by phosphoglucomutase: Desaci_2994.
  alpha-D-Glucose 6-phosphate <=> beta-D-Glucose 6-phosphate (R02739, EC 5.3.1.9). Catalysed by glucose-6-phosphate isomerase: Desaci_3086.
  alpha-D-Glucose 6-phosphate <=> beta-D-Fructose 6-phosphate (R02740, EC 5.3.1.9). Catalysed by glucose-6-phosphate isomerase: Desaci_3086.
  alpha-D-Glucose 6-phosphate <=> D-Fructose 6-phosphate (R13199, EC 5.3.1.9). Catalysed by glucose-6-phosphate isomerase: Desaci_3086.
  D-Glucose 1-phosphate <=> D-Glucose 6-phosphate (R08639, EC 5.4.2.2). Catalysed by phosphoglucomutase: Desaci_2994.
  D-Glucose 6-phosphate <=> D-Glucose. ATP + D-Glucose <=> ADP + D-Glucose 6-phosphate (R00299, EC 2.7.1.2). Catalysed by glucokinase: Desaci_1033.
  D-Glucose 6-phosphate <=> D-Fructose 6-phosphate (R00771, EC 5.3.1.9). Catalysed by glucose-6-phosphate isomerase: Desaci_3086.
  1D-myo-Inositol 3-phosphate <=> myo-Inositol. 1D-myo-Inositol 3-phosphate + H2O <=> myo-Inositol + Orthophosphate (R01187, EC 3.1.3.25). Catalysed by myo-inositol-1(or 4)-monophosphatase: Desaci_1995.
  Starch <=> D-Glucose 1-phosphate. Starch + Orthophosphate <=> Amylose + D-Glucose 1-phosphate (R02111, EC 2.4.1.1). Catalysed by glycogen phosphorylase: Desaci_0648, Desaci_0985.
  L-Homoserine <=> O-Succinyl-L-homoserine. Succinyl-CoA + L-Homoserine <=> CoA + O-Succinyl-L-homoserine (R01777, EC 2.3.1.46). Catalysed by homoserine O-succinyltransferase/O-acetyltransferase: Desaci_0711.
  Succinate <=> Succinyl-CoA. ATP + Succinate + CoA <=> ADP + Orthophosphate + Succinyl-CoA (R00405, EC 6.2.1.5). Catalysed by succinyl-CoA synthetase alpha subunit: Desaci_0227, Desaci_0693, Desaci_1891, Desaci_2384; succinyl-CoA synthetase beta subunit: Desaci_0225, Desaci_0692, Desaci_1890, Desaci_2383.
  Succinate <=> Fumarate. Quinone + Succinate <=> Hydroquinone + Fumarate (R02164, EC 1.3.5.1). Catalysed by succinate dehydrogenase flavoprotein subunit: Desaci_0136; succinate dehydrogenase iron-sulfur subunit: Desaci_0135; succinate dehydrogenase cytochrome b subunit: Desaci_0137.
  L-Threonine <=> Glycine. L-Threonine <=> Glycine + Acetaldehyde (R00751, EC 4.1.2.48). Catalysed by threonine aldolase: Desaci_0452.
  Aminofructose 6-phosphate <=> Iminoerythrose 4-phosphate. Aminofructose 6-phosphate + D-Ribose 5-phosphate <=> Iminoerythrose 4-phosphate + Sedoheptulose 7-phosphate (R06590, EC 2.2.1.1). Catalysed by transketolase: Desaci_4601, Desaci_4602.
  AMP <=> ADP. ATP + AMP <=> 2 ADP (R00127, EC 2.7.4.3). Catalysed by adenylate kinase: Desaci_0511.
  IMP <=> 1-(5'-Phosphoribosyl)-5-formamido-4-imidazolecarboxamide. IMP + H2O <=> 1-(5'-Phosphoribosyl)-5-formamido-4-imidazolecarboxamide (R01127, EC 3.5.4.10). Catalysed by phosphoribosylaminoimidazolecarboxamide formyltransferase / IMP cyclohydrolase: Desaci_0871.
  IMP <=> Xanthosine 5'-phosphate. IMP + NAD+ + H2O <=> Xanthosine 5'-phosphate + NADH + H+ (R01130, EC 1.1.1.205). Catalysed by IMP dehydrogenase: Desaci_0250, Desaci_3201.
  Xanthosine 5'-phosphate <=> Xanthine. Xanthosine 5'-phosphate + Diphosphate <=> Xanthine + 5-Phospho-alpha-D-ribose 1-diphosphate (R02142, EC 2.4.2.22, 2.4.2.8). Catalysed by hypoxanthine phosphoribosyltransferase: Desaci_0856; xanthine phosphoribosyltransferase: Desaci_0441.
  Xanthosine 5'-phosphate <=> Xanthosine. Xanthosine 5'-phosphate + H2O <=> Xanthosine + Orthophosphate (R02719, EC 3.1.3.5). Catalysed by 5'/3'-nucleotidase: Desaci_3065; 2',3'-cyclic-nucleotide 2'-phosphodiesterase / 3'-nucleotidase / 5'-nucleotidase: Desaci_2887.
  Xanthosine <=> Xanthine. Xanthosine + Orthophosphate <=> Xanthine + alpha-D-Ribose 1-phosphate (R02297, EC 2.4.2.1). Catalysed by purine-nucleoside phosphorylase: Desaci_2372.
  L-Asparagine <=> L-Aspartate. L-Asparagine + H2O <=> L-Aspartate + Ammonia (R00485, EC 3.5.1.1). Catalysed by L-asparaginase: Desaci_3174.
  Sulfate <=> Adenylyl sulfate. ATP + Sulfate <=> Diphosphate + Adenylyl sulfate (R00529, EC 2.7.7.4). Catalysed by bifunctional enzyme CysN/CysC: Desaci_4273; sulfate adenylyltransferase: Desaci_2318.
  L-Asparagine <=> L-Aspartate. ATP + L-Aspartate + L-Glutamine + H2O <=> AMP + Diphosphate + L-Asparagine + L-Glutamate (R00578, EC 6.3.5.4). Catalysed by asparagine synthase (glutamine-hydrolysing): Desaci_2201, Desaci_4175.
  Ethanol <=> Acetaldehyde. Ethanol + NAD+ <=> Acetaldehyde + NADH + H+ (R00754, EC 1.1.1.1). Catalysed by alcohol dehydrogenase: Desaci_2699.
  5-Phosphoribosylamine <=> 5-Phospho-alpha-D-ribose 1-diphosphate. 5-Phosphoribosylamine + Diphosphate + L-Glutamate <=> L-Glutamine + 5-Phospho-alpha-D-ribose 1-diphosphate + H2O (R01072, EC 2.4.2.14). Catalysed by amidophosphoribosyltransferase: Desaci_0868, Desaci_2484.
  L-Leucine <=> 4-Methyl-2-oxopentanoate. L-Leucine + H2O + NAD+ <=> 4-Methyl-2-oxopentanoate + Ammonia + NADH + H+ (R01088, EC 1.4.1.9). Catalysed by leucine dehydrogenase: Desaci_3322, Desaci_4535.
  L-Leucine <=> 4-Methyl-2-oxopentanoate. L-Leucine + 2-Oxoglutarate <=> 4-Methyl-2-oxopentanoate + L-Glutamate (R01090, EC 2.6.1.42). Catalysed by branched-chain amino acid aminotransferase: Desaci_3255.
  Butanoyl-CoA <=> Crotonoyl-CoA. Butanoyl-CoA + FAD <=> FADH2 + Crotonoyl-CoA (R01175, EC 1.3.8.1, 1.3.8.7). Catalysed by butyryl-CoA dehydrogenase: Desaci_2926; acyl-CoA dehydrogenase: Desaci_1053.
  beta-D-Glucose <=> beta-D-Glucose 6-phosphate. ATP + beta-D-Glucose <=> ADP + beta-D-Glucose 6-phosphate (R01600, EC 2.7.1.2). Catalysed by glucokinase: Desaci_1033.
  Apo-[acyl-carrier protein] <=> Acyl-carrier protein. CoA + Apo-[acyl-carrier protein] <=> Adenosine 3',5'-bisphosphate + Acyl-carrier protein (R01625, EC 2.7.8.7). Catalysed by holo-[acyl-carrier protein] synthase: Desaci_0735.
  alpha-D-Glucose <=> alpha-D-Glucose 6-phosphate. ATP + alpha-D-Glucose <=> ADP + alpha-D-Glucose 6-phosphate (R01786, EC 2.7.1.2). Catalysed by glucokinase: Desaci_1033.
  N-Acetylornithine <=> N-Acetyl-L-glutamate 5-semialdehyde. N-Acetylornithine + 2-Oxoglutarate <=> N-Acetyl-L-glutamate 5-semialdehyde + L-Glutamate (R02283, EC 2.6.1.11). Catalysed by acetylornithine/N-succinyldiaminopimelate aminotransferase: Desaci_0531.
  (S)-3-Hydroxybutanoyl-CoA <=> Crotonoyl-CoA. (S)-3-Hydroxybutanoyl-CoA <=> Crotonoyl-CoA + H2O (R03026, EC 4.2.1.150). Catalysed by short-chain-enoyl-CoA hydratase: Desaci_0696, Desaci_1065, Desaci_1069, Desaci_2341, Desaci_2927, Desaci_3613.
  (S)-2-Methylbutanoyl-CoA <=> 2-Methylbut-2-enoyl-CoA. (S)-2-Methylbutanoyl-CoA + Acceptor <=> 2-Methylbut-2-enoyl-CoA + Reduced acceptor (R03172, EC 1.3.8.1, 1.3.8.7). Catalysed by butyryl-CoA dehydrogenase: Desaci_2926; acyl-CoA dehydrogenase: Desaci_1053.
  5-Phosphoribosylamine <=> 5'-Phosphoribosylglycinamide. ATP + 5-Phosphoribosylamine + Glycine <=> ADP + Orthophosphate + 5'-Phosphoribosylglycinamide (R04144, EC 6.3.4.13). Catalysed by phosphoribosylamine---glycine ligase: Desaci_0872.
  5'-Phosphoribosylglycinamide <=> 5'-Phosphoribosyl-N-formylglycinamide. 10-Formyltetrahydrofolate + 5'-Phosphoribosylglycinamide <=> Tetrahydrofolate + 5'-Phosphoribosyl-N-formylglycinamide (R04325, EC 2.1.2.2). Catalysed by phosphoribosylglycinamide formyltransferase 1: Desaci_0870.
  5'-Phosphoribosyl-N-formylglycinamide <=> 2-(Formamido)-N1-(5'-phosphoribosyl)acetamidine. ATP + 5'-Phosphoribosyl-N-formylglycinamide + L-Glutamine + H2O <=> ADP + Orthophosphate + 2-(Formamido)-N1-(5'-phosphoribosyl)acetamidine + L-Glutamate (R04463, EC 6.3.5.3). Catalysed by phosphoribosylformylglycinamidine synthase: Desaci_2388.
  2-(Formamido)-N1-(5'-phosphoribosyl)acetamidine <=> Aminoimidazole ribotide. ATP + 2-(Formamido)-N1-(5'-phosphoribosyl)acetamidine <=> ADP + Orthophosphate + Aminoimidazole ribotide (R04208, EC 6.3.3.1). Catalysed by phosphoribosylformylglycinamidine cyclo-ligase: Desaci_0869.
  5-Carboxyamino-1-(5-phospho-D-ribosyl)imidazole <=> 1-(5-Phospho-D-ribosyl)-5-amino-4-imidazolecarboxylate (R07405, EC 5.4.99.18). Catalysed by 5-(carboxyamino)imidazole ribonucleotide mutase: Desaci_0865.
  1-(5-Phospho-D-ribosyl)-5-amino-4-imidazolecarboxylate <=> 1-(5'-Phosphoribosyl)-5-amino-4-(N-succinocarboxamide)-imidazole. ATP + 1-(5-Phospho-D-ribosyl)-5-amino-4-imidazolecarboxylate + L-Aspartate <=> ADP + Orthophosphate + 1-(5'-Phosphoribosyl)-5-amino-4-(N-succinocarboxamide)-imidazole (R04591, EC 6.3.2.6). Catalysed by phosphoribosylaminoimidazole-succinocarboxamide synthase: Desaci_0867.
  1-(5'-Phosphoribosyl)-5-amino-4-(N-succinocarboxamide)-imidazole <=> 1-(5'-Phosphoribosyl)-5-amino-4-imidazolecarboxamide. 1-(5'-Phosphoribosyl)-5-amino-4-(N-succinocarboxamide)-imidazole <=> Fumarate + 1-(5'-Phosphoribosyl)-5-amino-4-imidazolecarboxamide (R04559, EC 4.3.2.2). Catalysed by adenylosuccinate lyase: Desaci_0866, Desaci_4687.
  1-(5'-Phosphoribosyl)-5-amino-4-imidazolecarboxamide <=> 1-(5'-Phosphoribosyl)-5-formamido-4-imidazolecarboxamide. 10-Formyltetrahydrofolate + 1-(5'-Phosphoribosyl)-5-amino-4-imidazolecarboxamide <=> Tetrahydrofolate + 1-(5'-Phosphoribosyl)-5-formamido-4-imidazolecarboxamide (R04560, EC 2.1.2.3). Catalysed by phosphoribosylaminoimidazolecarboxamide formyltransferase / IMP cyclohydrolase: Desaci_0871.
  2-Octaprenyl-6-methoxy-1,4-benzoquinone <=> 2-Octaprenyl-3-methyl-6-methoxy-1,4-benzoquinone. 2-Octaprenyl-6-methoxy-1,4-benzoquinone + S-Adenosyl-L-methionine <=> 2-Octaprenyl-3-methyl-6-methoxy-1,4-benzoquinone + S-Adenosyl-L-homocysteine (R04990). Catalysed by demethylmenaquinone methyltransferase / 2-methoxy-6-polyprenyl-1,4-benzoquinol methylase: Desaci_3169.
  UDP-glucose <=> D-Glucose 1-phosphate. UTP + D-Glucose 1-phosphate <=> Diphosphate + UDP-glucose (R00289, EC 2.7.7.9). Catalysed by UTP--glucose-1-phosphate uridylyltransferase: Desaci_2855, Desaci_4455.
  UDP-glucose <=> Amylose. UDP-glucose + Amylose <=> UDP + Amylose (R00292, EC 2.4.1.11). Catalysed by glycogen synthase: Desaci_0610.
  Links UDP-glucose and UDP-6-sulfoquinovose. UDP-glucose + Sulfite <=> UDP-6-sulfoquinovose + H2O (R05775, EC 3.13.1.1). Catalysed by UDP-sulfoquinovose synthase: Desaci_2801.
  Enzyme N6-(dihydrolipoyl)lysine + NAD+ <=> Enzyme N6-(lipoyl)lysine + NADH + H+ (R07618, EC 1.8.1.4). Catalysed by dihydrolipoyl dehydrogenase: Desaci_3767.

Other genes on the map
  Desaci_3988: pyruvate phosphate dikinase [K01006; EC 2.7.9.1]
  Desaci_3659: phosphate:acyl-(acyl carrier protein) acyltransferase [K03621; EC 2.3.1.274]
  Desaci_1140: N-carbamoylputrescine amidase [K12251; EC 3.5.1.53]

This pathway is Biosynthesis of secondary metabolites - Desulfosporosinus acidiphilus.
KEGG pathway dai01110

Modules complete in this genome
  Lysine biosynthesis, DAP aminotransferase pathway, aspartate => lysine (M00527)
  Valine/isoleucine biosynthesis, pyruvate => valine / 2-oxobutanoate => isoleucine (M00019)
  Cysteine biosynthesis, serine => cysteine (M00021)
  Tryptophan biosynthesis, chorismate => tryptophan (M00023)
  Histidine biosynthesis, PRPP => histidine (M00026)
  Pantothenate biosynthesis, valine/L-aspartate => pantothenate (M00119)
  Threonine biosynthesis, aspartate => homoserine => threonine (M00018)
  Leucine biosynthesis, 2-oxoisovalerate => 2-oxoisocaproate (M00432)
  Heme biosynthesis, archaea, siroheme => heme (M00847)
  dTDP-L-Rha biosynthesis, Glc-1P => dTDP-L-Rha (M00793)
